AGORA2 Escherichia coli 199900 1: Geraniol degradation
Organism: Escherichia coli 199900 1
4 reactions and 9 genes.

reaction | equation | compartment | EC | gene rule | PMID
geranyl-diphosphate diphosphate-lyase [(3R)-linalool-forming] | Geranyl diphosphate + Water ⇌ (3R)-Linalool + Diphosphate | cytosol | - | WP_000424181.1 or EC1999001_RS16630 | -
geranial:NAD+ oxidoreductase | Water + Nicotinamide adenine dinucleotide + trans-Citral ⇌ Geranic acid + 2 proton + Nicotinamide adenine dinucleotide - reduced | cytosol | - | WP_001739105.1 or WP_000799956.1 or EC1999001_RS05305 | -
3-hydroxy-5-methylhex-4-enoyl-CoA:NAD+ oxidoreductase | 3-Hydroxy-5-methylhex-4-enoyl-CoA + Nicotinamide adenine dinucleotide ⇌ 5-Methyl-3-oxo-4-hexenoyl-CoA + proton + Nicotinamide adenine dinucleotide - reduced | cytosol | - | EC1999001_RS03035 or EC1999001_RS20765 | -
3-hydroxy-3-(4-methylpent-3-en-1-yl)glutaryl-CoA acetate-lyase | 3-Hydroxy-3-(4-methylpent-3-en-1-yl)glutaryl-CoA ⇌ 7-Methyl-3-oxo-6-octenoyl-CoA + Acetate | cytosol | - | WP_000224714.1 or EC1999001_RS06225 | -